Reactions with no subsystem in an organism or community that the file does not name
Subsystem of iECs_1301 (pascalaldo/bigg_models_data), a genome-scale metabolic model of an organism or community that the file does not name. It holds 13 reactions and 9 genes.

- 0.024732 phosphatidylethanolamine (dihexadec-9enoyl, n-C16:1) [periplasm] + 0.28742 L-Arginine [cytosol] + 0.03327 Putrescine [cytosol] + 0.246506 L-Threonine [cytosol] + 3e-06 lipoate (protein bound) [cytosol] + 0.000223 Siroheme [cytosol] + 0.000223 Riboflavin [cytosol] + 0.000223 Heme O [cytosol] + 0.000223 5-Methyltetrahydrofolate [cytosol] + 0.000223 5,6,7,8-Tetrahydrofolate [cytosol] + 0.001345 two linked disacharide tripeptide murein units (uncrosslinked, middle of chain) [periplasm] + 0.000223 10-Formyltetrahydrofolate [cytosol] + 0.005707 Phosphatidylglycerol (dihexadecanoyl, n-C16:0) [cytosol] + 0.000223 Protoheme [cytosol] + 0.025612 dCTP [cytosol] + 0.00229 cardiolipin (tetrahexadec-9-enoyl, n-C16:1) [periplasm] + 0.00118 cardiolipin (tetraoctadec-11-enoyl, n-C18:1) [periplasm] + 0.031798 phosphatidylethanolamine (dihexadecanoyl, n-C16:0) [periplasm] + 0.002944 cardiolipin (tetrahexadecanoyl, n-C16:0) [periplasm] + 0.001961 Phosphatidylglycerol (dioctadec-11-enoyl, n-C18:1) [periplasm] + 0.088988 L-Cysteine [cytosol] + 0.009618 phosphatidylethanolamine (dihexadec-9enoyl, n-C16:1) [cytosol] + 0.499149 L-Alanine [cytosol] + 0.000112 NADP+ [cytosol] + 0.214798 L-Proline [cytosol] + 0.012747 phosphatidylethanolamine (dioctadec-11-enoyl, n-C18:1) [periplasm] + 54.12 ATP [cytosol] + 4.5e-05 NADH [cytosol] + 0.004439 Phosphatidylglycerol (dihexadec-9-enoyl, n-C16:1) [cytosol] + 2e-06 Biotin [cytosol] + 0.595297 Glycine [cytosol] + 0.000279 Acetyl-CoA [cytosol] + 0.000223 Pyridoxal 5'-phosphate [cytosol] + 7e-06 Molybdate [cytosol] + 0.092056 L-Histidine [cytosol] + 0.000223 5,10-Methylenetetrahydrofolate [cytosol] + 0.006744 Spermidine [cytosol] + 0.000223 2-Demethylmenaquinol 8 [cytosol] + 3.1e-05 Malonyl-CoA [cytosol] + 0.012379 Ammonium [cytosol] + 5.5e-05 Undecaprenyl diphosphate [cytosol] + 0.437778 L-Leucine [cytosol] + 0.255712 L-Glutamate [cytosol] + 0.000307 nickel [cytosol] + 0.000674 Cu2+ [cytosol] + 0.008253 magnesium [cytosol] + 0.000605 two disacharide linked murein units, tripeptide crosslinked tetrapeptide (A2pm->D-ala) (middle of chain) [periplasm] + 0.255712 L-Glutamine [cytosol] + 0.000116 bis-molybdopterin guanine dinucleotide [cytosol] + 0.209684 L-Serine [cytosol] + 0.012366 phosphatidylethanolamine (dihexadecanoyl, n-C16:0) [cytosol] + 0.000223 Adenosylcobalamin [cytosol] + 0.055234 L-Tryptophan [cytosol] + 0.000168 CoA [cytosol] + 0.282306 L-Isoleucine [cytosol] + 7e-06 molybdopterin guanine dinucleotide [cytosol] + 0.004957 phosphatidylethanolamine (dioctadec-11-enoyl, n-C18:1) [cytosol] + 0.000335 NADPH [cytosol] + 0.005381 two linked disacharide tetrapeptide murein units (uncrosslinked, middle of chain) [periplasm] + 0.149336 L-Methionine [cytosol] + 0.004126 Sulfate [cytosol] + 0.025612 dGTP [cytosol] + 0.004952 Chloride [cytosol] + 0.024805 dATP [cytosol] + 0.154187 Glycogen [cytosol] + 0.333448 L-Lysine [cytosol] + 0.180021 L-Phenylalanine [cytosol] + 0.024805 dTTP [cytosol] + 0.000223 Ubiquinol-8 [cytosol] + 0.000223 Menaquinol 8 [cytosol] + 0.007428 Fe3+ [cytosol] + 0.000324 Zinc [cytosol] + 0.234232 L-Aspartate [cytosol] + 0.004952 Calcium [cytosol] + 0.209121 GTP [cytosol] + 0.005448 two disacharide linked murein units, tetrapeptide corsslinked tetrapeptide (A2pm->D-ala) (middle of chain) [periplasm] + 48.7529 H2O [cytosol] + 2.5e-05 [2Fe-2S] iron-sulfur cluster [cytosol] + 0.411184 L-Valine [cytosol] + 0.000658 Mn2+ [cytosol] + 7e-06 molybdopterin cytosine dinucleotide [cytosol] + 0.000248 [4Fe-4S] iron-sulfur cluster [cytosol] + 2.4e-05 Co2+ [cytosol] + 0.000223 Enterochelin [cytosol] + 0.18569 potassium [cytosol] + 0.000223 Reduced glutathione [cytosol] + 0.000223 chorismate [cytosol] + 0.000673 three disacharide linked murein units (tetrapeptide crosslinked tetrapeptide (A2pm->D-ala) & tetrapeptide corsslinked tetrapeptide (A2pm->D-ala)) (middle of chain) [periplasm] + 0.000223 S-Adenosyl-L-methionine [cytosol] + 0.234232 L-Asparagine [cytosol] + 9.8e-05 Succinyl-CoA [cytosol] + 0.004892 Phosphatidylglycerol (dihexadecanoyl, n-C16:0) [periplasm] + 0.000223 FAD [cytosol] + 0.002288 Phosphatidylglycerol (dioctadec-11-enoyl, n-C18:1) [cytosol] + 0.129799 CTP [cytosol] + 0.133993 L-Tyrosine [cytosol] + 0.000223 Thiamine diphosphate [cytosol] + 0.006388 Fe2+ [cytosol] + 0.008151 core oligosaccharide lipid A [extracellular space] + 0.001787 NAD+ [cytosol] + 0.140101 UTP [cytosol] + 0.003805 Phosphatidylglycerol (dihexadec-9-enoyl, n-C16:1) [periplasm] -> 53.9459 Phosphate [cytosol] + 0.749831 Diphosphate [cytosol] + 53.95 ADP [cytosol] + 53.95 H+ [cytosol]. E. coli biomass objective function (iJO1366) - WT - with 53.95 GAM estimate, no gene assigned.
- 0.02106 phosphatidylethanolamine (dihexadec-9enoyl, n-C16:1) [periplasm] + 0.295792 L-Arginine [cytosol] + 0.000223 2-Octaprenyl-6-hydroxyphenol [cytosol] + 0.000223 Siroheme [cytosol] + 0.000223 Riboflavin [cytosol] + 54.1248 ATP [cytosol] + 0.000223 5,6,7,8-Tetrahydrofolate [cytosol] + 0.000223 10-Formyltetrahydrofolate [cytosol] + 0.000223 Protoheme [cytosol] + 0.013013 Ammonium [cytosol] + 2.6e-05 [2Fe-2S] iron-sulfur cluster [cytosol] + 5.5e-05 Undecaprenyl diphosphate [cytosol] + 0.045946 phosphatidylethanolamine (dihexadecanoyl, n-C16:0) [periplasm] + 0.450531 L-Leucine [cytosol] + 0.013894 two disacharide linked murein units, pentapeptide crosslinked tetrapeptide (A2pm->D-ala) (middle of chain) [periplasm] + 0.027017 dCTP [cytosol] + 0.513689 L-Alanine [cytosol] + 0.000447 NADP+ [cytosol] + 0.221055 L-Proline [cytosol] + 0.054154 phosphatidylethanolamine (dihexadec-9enoyl, n-C16:1) [cytosol] + 0.000576 CoA [cytosol] + 0.26316 L-Glutamate [cytosol] + 2e-06 Biotin [cytosol] + 0.343161 L-Lysine [cytosol] + 0.000223 Pyridoxal 5'-phosphate [cytosol] + 0.000223 FAD [cytosol] + 0.000223 5,10-Methylenetetrahydrofolate [cytosol] + 0.000323 nickel [cytosol] + 0.000709 Cu2+ [cytosol] + 0.153686 L-Methionine [cytosol] + 0.000122 bis-molybdopterin guanine dinucleotide [cytosol] + 0.008675 magnesium [cytosol] + 0.017868 phosphatidylethanolamine (dihexadecanoyl, n-C16:0) [cytosol] + 0.056843 L-Tryptophan [cytosol] + 0.290529 L-Isoleucine [cytosol] + 0.215096 GTP [cytosol] + 0.004338 Sulfate [cytosol] + 0.027017 dGTP [cytosol] + 0.005205 Chloride [cytosol] + 0.09158 L-Cysteine [cytosol] + 0.026166 dATP [cytosol] + 0.137896 L-Tyrosine [cytosol] + 0.612638 Glycine [cytosol] + 0.185265 L-Phenylalanine [cytosol] + 0.26316 L-Glutamine [cytosol] + 0.026166 dTTP [cytosol] + 0.007808 Fe3+ [cytosol] + 0.000341 Zinc [cytosol] + 0.241055 L-Aspartate [cytosol] + 0.005205 Calcium [cytosol] + 0.094738 L-Histidine [cytosol] + 48.6015 H2O [cytosol] + 0.423162 L-Valine [cytosol] + 0.000691 Mn2+ [cytosol] + 0.00026 [4Fe-4S] iron-sulfur cluster [cytosol] + 2.5e-05 Co2+ [cytosol] + 0.195193 potassium [cytosol] + 0.215792 L-Serine [cytosol] + 0.000223 S-Adenosyl-L-methionine [cytosol] + 0.241055 L-Asparagine [cytosol] + 7e-06 Molybdate [cytosol] + 0.133508 CTP [cytosol] + 0.019456 KDO(2)-lipid IV(A) [extracellular space] + 0.253687 L-Threonine [cytosol] + 0.000223 Thiamine diphosphate [cytosol] + 0.006715 Fe2+ [cytosol] + 0.001831 NAD+ [cytosol] + 0.144104 UTP [cytosol] -> 53.9457 Phosphate [cytosol] + 0.773903 Diphosphate [cytosol] + 53.95 ADP [cytosol] + 53.95 H+ [cytosol]. E. coli biomass objective function (iJO1366) - core - with 53.95 GAM estimate, no gene assigned.
- UDP-N-acetyl-D-glucosamine -> UDP-N-acetyl-D-galactosamine in the cytosol. UDP-N-acetylglucosamine 4-epimerase (EC 5.1.3.2, 5.1.3.7), encoded by ECs2847.
- Methylglyoxal + D-Fructose 1,6-bisphosphate -> Glyceraldehyde 3-phosphate + 6-deoxy-5-ketofructose 1-phosphate in the cytosol. 6 deoxy 5 ketofructose 1 phosphate synthase 2 (from fdp) (EC 2.2.1.11), encoded by ECs4355.
- H2O + 2,3-dehydroadipyl-CoA -> (3S)-3-Hydroxyadipyl-CoA in the cytosol. 2,3-dehydroadipyl-CoA hydratase (EC 4.2.1.17), encoded by ECs4774 or ECs3224.
- Sucrose 6-phosphate + H2O -> D-Glucose 6-phosphate + D-Fructose in the cytosol. beta-fructofuranosidase, encoded by ECs3243.
- UDPglucose + glucosyl-galactosyl-glucosyl-inner core oligosaccharide lipid A -> UDP + glucosyl-glucosyl-galactosyl-glucosyl-inner core oligosaccharide lipid A + H+ in the cytosol. glucosyltransferase III (LPS core synthesis), encoded by ECs4502.
- S-Adenosyl-L-methionine + 2-Octaprenyl-6-methoxy-1,4-benzoquinone -> S-Adenosyl-L-homocysteine + H+ + 2-Octaprenyl-3-methyl-6-methoxy-1,4-benzoquinone in the cytosol. URFGTT (EC 2.1.1.163, 2.1.1.201), encoded by ECs4763.
- NADP+ + D-Sorbitol 6-phosphate -> H+ + Sorbose 1-phosphate + NADPH in the cytosol. L-sorbosone dehydrogenase, encoded by ECs4941.
- Raffinose + H2O -> Melibiose + D-Fructose in the cytosol. raffinose hydrolyzing enzyme (EC 3.2.1.26), encoded by ECs3243.
- UDP-N-acetyl-D-glucosamine -> UDP-N-acetyl-D-galactosamine in the cytosol. UDP-N-acetylglucosamine 4-epimerase (EC 5.1.3.2, 5.1.3.7), encoded by ECs2847.
- L-Malate + FAD -> Oxaloacetate + FADH2 in the cytosol. (S)-Malate:(acceptor) oxidoreductase (EC 1.1.5.4), encoded by ECs3099.
- S-Adenosyl-L-methionine + 2-Demethylmenaquinone 8 -> S-Adenosyl-L-homocysteine + H+ + Menaquinone 8 in the cytosol. S-adenosylmethione:2-demethylmenaquinone methyltransferase, encoded by ECs4763.

Genes: ECs2847, ECs4355, ECs4774, ECs3224, ECs3243, ECs4502, ECs4763, ECs4941, ECs3099